# Cardiolipin Biosynthesis CL(a-13:0/i-13:0/18:2(9Z,11Z)/i-13:0) (SMP0045586, PW046492)

Organism: Homo sapiens
Category: Disease

## Description
Cardiolipin (CL) is an important component of the inner mitochondrial membrane where it constitutes about 20% of the total lipid composition. It is essential for the optimal function of numerous enzymes that are involved in mitochondrial energy metabolism. (Wikipedia) Cardiolipin biosynthesis occurs mainly in the mitochondria, but there also exists an alternative synthesis route for CDP-diacylglycerol that takes place in the endoplasmic reticulum. This second route may supplement this pathway. All membrane-localized enzymes are coloured dark green in the image. First, dihydroxyacetone phosphate (or glycerone phosphate) from glycolysis is used by the cytosolic enzyme glycerol-3-phosphate dehydrogenase [NAD(+)] to synthesize sn-glycerol 3-phosphate. Second, the mitochondrial outer membrane enzyme glycerol-3-phosphate acyltransferase esterifies an acyl-group to the sn-1 position of sn-glycerol 3-phosphate to form 1-acyl-sn-glycerol 3-phosphate (lysophosphatidic acid or LPA). Third, the enzyme 1-acyl-sn-glycerol-3-phosphate acyltransferase converts LPA into phosphatidic acid (PA or 1,2-diacyl-sn-glycerol 3-phosphate) by esterifying an acyl-group to the sn-2 position of the glycerol backbone. PA is then transferred to the inner mitochondrial membrane to continue cardiolipin synthesis. Fourth, magnesium-dependent phosphatidate cytidylyltransferase catalyzes the conversion of PA into CDP-diacylglycerol. Fifth, CDP-diacylglycerol--glycerol-3-phosphate 3-phosphatidyltransferase synthesizes phosphatidylglycerophosphate (PGP). Sixth, phosphatidylglycerophosphatase and protein-tyrosine phosphatase dephosphorylates PGP to form phosphatidylglycerol (PG). Last, cardiolipin synthase catalyzes the synthesis of cardiolipin by transferring a phosphatidyl group from a second CDP-diacylglycerol to PG. It requires a divalent metal cation cofactor. Newly synthesized cardiolipins undergo remodeling, a process carried out by the enzyme tafazzin. A mutated tafazzin gene disrupts this post-synthetic remodeling and causes Barth syndrome (BTHS), an X-linked human disease (PMID: 16973164). BTHS patients seem to lack acyl specificity and consequently, many potential cardiolipin species can exist (PMID: 16226238).

## Proteins
Phosphatidate cytidylyltransferase 2 (CDS2, O95674); Cardiolipin synthase (CRLS1, Q9UJA2); CDP-diacylglycerol--glycerol-3-phosphate 3-phosphatidyltransferase, mitochondrial (PGS1, Q32NB8); Glycerol-3-phosphate acyltransferase 1, mitochondrial (GPAM, Q9HCL2); Glycerol-3-phosphate dehydrogenase [NAD(+)], cytoplasmic (GPD1, P21695); Phosphatidylglycerophosphatase and protein-tyrosine phosphatase 1 (PTPMT1, Q8WUK0); 1-acyl-sn-glycerol-3-phosphate acyltransferase epsilon (AGPAT5, Q9NUQ2)

## Metabolites
Anteisotridecanoyl-CoA; CDP-DG(18:2(9Z,11Z)/i-13:0); CDP-DG(a-13:0/i-13:0); CL(a-13:0/i-13:0/18:2(9Z,11Z)/i-13:0); Coenzyme A; Cytidine monophosphate; Cytidine triphosphate; Dihydroxyacetone phosphate; Glycerol 3-phosphate; Hydrogen Ion; Isotridecanoyl-CoA; LPA(a-13:0/0:0); NAD; NADH; PA(a-13:0/i-13:0); PG(a-13:0/i-13:0); PGP(a-13:0/i-13:0); Phosphate; Pyrophosphate; Water

## Steps
1. NADH + Dihydroxyacetone phosphate + Hydrogen Ion => NAD + Glycerol 3-phosphate; catalyst: Glycerol-3-phosphate dehydrogenase [NAD(+)], cytoplasmic (GPD1)
2. Anteisotridecanoyl-CoA + Glycerol 3-phosphate => Coenzyme A + LPA(a-13:0/0:0); catalyst: Glycerol-3-phosphate acyltransferase 1, mitochondrial (GPAM)
3. LPA(a-13:0/0:0) + Isotridecanoyl-CoA => Coenzyme A + PA(a-13:0/i-13:0); catalyst: 1-acyl-sn-glycerol-3-phosphate acyltransferase epsilon (AGPAT5)
4. Cytidine triphosphate + PA(a-13:0/i-13:0) => CDP-DG(a-13:0/i-13:0) + Pyrophosphate; catalyst: Phosphatidate cytidylyltransferase 2 (CDS2); EC 2.7.7.41
5. CDP-DG(a-13:0/i-13:0) + Glycerol 3-phosphate => Cytidine monophosphate + PGP(a-13:0/i-13:0); catalyst: CDP-diacylglycerol--glycerol-3-phosphate 3-phosphatidyltransferase, mitochondrial (PGS1); EC 2.7.8.5
6. PGP(a-13:0/i-13:0) + Water => PG(a-13:0/i-13:0) + Phosphate; catalyst: Phosphatidylglycerophosphatase and protein-tyrosine phosphatase 1 (PTPMT1)
7. CDP-DG(18:2(9Z,11Z)/i-13:0) + PG(a-13:0/i-13:0) => Cytidine monophosphate + CL(a-13:0/i-13:0/18:2(9Z,11Z)/i-13:0); catalyst: Cardiolipin synthase (CRLS1)

## Linked pathways
Glycolysis via Dihydroxyacetone phosphate

## References
PMID 16678169, PMID 21173190, PMID 22409430, PMID 18238778, PMID 16460752, PMID 24549054, PMID 7772607, PMID 14702039, PMID 17974005